Pathway: Microbial metabolism in diverse environments - Saccharolobus islandicus M.14.25 (part 2 of 2)
KEGG pathway sia01120
Organism: Saccharolobus islandicus M.14.25 (Prokaryotes > Archaea > Thermoproteota > Saccharolobus)
Derived from the reference map by orthology, which does not show that the pathway is active here.

Further reactions
Nitrate <=> Nitrite. Nitrate + Hydroquinone <=> Nitrite + Quinone + H2O (R09497, EC 1.7.5.1). Catalysed by nitrate reductase / nitrite oxidoreductase, alpha subunit: M1425_0828; nitrate reductase / nitrite oxidoreductase, beta subunit: M1425_0829.
Thiosulfate <=> Tetrathionate. 2 Thiosulfate + Decylubiquinone <=> Tetrathionate + Decylubiquinol (R07177, EC 1.8.5.2). Catalysed by thiosulfate dehydrogenase (quinone) small subunit: M1425_0762; thiosulfate dehydrogenase (quinone) large subunit: M1425_0763.
Sulfur <=> Hydrogen sulfide. Sulfur + Reduced acceptor <=> Hydrogen sulfide + Acceptor (R03533). Catalysed by sulfur reductase molybdopterin subunit: M1425_0531; sulfur reductase FeS subunit: M1425_0532; sulfur reductase membrane anchor: M1425_0533.
Acetate <=> Acetyl-CoA. ATP + Acetate + CoA <=> ADP + Acetyl-CoA + Orthophosphate (R00229, EC 6.2.1.13). Catalysed by acetate---CoA ligase (ADP-forming): M1425_0734.
Glycolate <=> Glyoxylate. Glycolate + Oxygen <=> Glyoxylate + Hydrogen peroxide (R00475, EC 1.1.3.15). Catalysed by glycolate dehydrogenase FAD-linked subunit: M1425_0380, M1425_2209.
Glycolate <=> Glyoxylate. Glycolate + Acceptor <=> Glyoxylate + Reduced acceptor (R00476, EC 1.1.99.14). Catalysed by glycolate dehydrogenase FAD-linked subunit: M1425_0380, M1425_2209.
(S)-Malate <=> Glyoxylate. (S)-Malate + CoA <=> Acetyl-CoA + H2O + Glyoxylate (R00472, EC 2.3.3.9). Catalysed by malate synthase: M1425_0658.
Pyruvate <=> Phosphoenolpyruvate. ATP + Pyruvate <=> ADP + Phosphoenolpyruvate (R00200, EC 2.7.1.40). Catalysed by pyruvate kinase: M1425_1242.
Pyruvate <=> Acetyl-CoA. Pyruvate + CoA + NAD+ <=> Acetyl-CoA + CO2 + NADH + H+ (R00209, EC 1.2.1.104). Catalysed by dihydrolipoyl dehydrogenase: M1425_0839, M1425_1105, M1425_2745; pyruvate dehydrogenase E2 component (dihydrolipoyllysine-residue acetyltransferase): M1425_0843.
Oxaloacetate <=> Phosphoenolpyruvate. GTP + Oxaloacetate <=> GDP + Phosphoenolpyruvate + CO2 (R00431, EC 4.1.1.32). Catalysed by phosphoenolpyruvate carboxykinase (GTP): M1425_0395.
Oxaloacetate <=> Phosphoenolpyruvate. ITP + Oxaloacetate <=> IDP + Phosphoenolpyruvate + CO2 (R00726, EC 4.1.1.32). Catalysed by phosphoenolpyruvate carboxykinase (GTP): M1425_0395.
L-Glutamate <=> 2-Oxoglutarate. L-Glutamate + NAD+ + H2O <=> 2-Oxoglutarate + Ammonia + NADH + H+ (R00243, EC 1.4.1.3). Catalysed by glutamate dehydrogenase (NAD(P)+): M1425_0701, M1425_0949.
2-Oxoglutarate <=> Succinyl-CoA. 2-Oxoglutarate + CoA + NAD+ <=> Succinyl-CoA + CO2 + NADH + H+ (R08549, EC 1.2.1.105). Catalysed by dihydrolipoyl dehydrogenase: M1425_0839, M1425_1105, M1425_2745.
4-Aminobutanoate <=> Succinate semialdehyde. 4-Aminobutanoate + 2-Oxoglutarate <=> Succinate semialdehyde + L-Glutamate (R01648, EC 2.6.1.19). Catalysed by 4-aminobutyrate aminotransferase: M1425_2149.
L-Glutamate <=> L-Glutamyl-tRNA(Glu). tRNA(Glu) + L-Glutamate + ATP <=> L-Glutamyl-tRNA(Glu) + Diphosphate + AMP (R05578, EC 6.1.1.17). Catalysed by glutamyl-tRNA synthetase: M1425_2031.
L-Glutamyl-tRNA(Glu) <=> (S)-4-Amino-5-oxopentanoate. L-Glutamyl-tRNA(Glu) + NADPH + H+ <=> (S)-4-Amino-5-oxopentanoate + tRNA(Glu) + NADP+ (R04109, EC 1.2.1.70). Catalysed by glutamyl-tRNA reductase: M1425_1955.
(S)-4-Amino-5-oxopentanoate <=> 5-Aminolevulinate. 5-Aminolevulinate <=> (S)-4-Amino-5-oxopentanoate (R02272, EC 5.4.3.8). Catalysed by glutamate-1-semialdehyde 2,1-aminomutase: M1425_1953.
5-Aminolevulinate <=> Porphobilinogen. 2 5-Aminolevulinate <=> Porphobilinogen + 2 H2O (R00036, EC 4.2.1.24). Catalysed by porphobilinogen synthase: M1425_1954.
Porphobilinogen <=> Hydroxymethylbilane. 4 Porphobilinogen + H2O <=> Hydroxymethylbilane + 4 Ammonia (R00084, EC 2.5.1.61). Catalysed by hydroxymethylbilane synthase: M1425_1952.
Hydroxymethylbilane <=> Uroporphyrinogen III. Hydroxymethylbilane <=> Uroporphyrinogen III + H2O (R03165, EC 4.2.1.75). Catalysed by uroporphyrinogen-III synthase: M1425_1951.
Uroporphyrinogen III <=> Precorrin 2. 2 S-Adenosyl-L-methionine + Uroporphyrinogen III <=> 2 S-Adenosyl-L-homocysteine + Precorrin 2 (R03194, EC 2.1.1.107). Catalysed by uroporphyrin-III C-methyltransferase: M1425_0226, M1425_2419.
Isocitrate <=> Glyoxylate. Isocitrate <=> Succinate + Glyoxylate (R00479, EC 4.1.3.1). Catalysed by isocitrate/methylisocitrate lyase: M1425_0657.
3-Phospho-D-glycerate <=> 3-Phosphonooxypyruvate. 3-Phospho-D-glycerate + NAD+ <=> 3-Phosphonooxypyruvate + NADH + H+ (R01513, EC 1.1.1.95). Catalysed by D-3-phosphoglycerate dehydrogenase / 2-oxoglutarate reductase: M1425_1316.
D-Glyceraldehyde 3-phosphate <=> 3-Phospho-D-glycerate. D-Glyceraldehyde 3-phosphate + NADP+ + H2O <=> 3-Phospho-D-glycerate + NADPH + H+ (R01058, EC 1.2.1.90). Catalysed by glyceraldehyde-3-phosphate dehydrogenase [NAD(P)+]: M1425_2165.
D-Glyceraldehyde 3-phosphate <=> 3-Phospho-D-glycerate. D-Glyceraldehyde 3-phosphate + NAD+ + H2O <=> 3-Phospho-D-glycerate + NADH + H+ (R10860, EC 1.2.1.90). Catalysed by glyceraldehyde-3-phosphate dehydrogenase [NAD(P)+]: M1425_2165.
D-Ribose 5-phosphate <=> 5-Phospho-alpha-D-ribose 1-diphosphate. ATP + D-Ribose 5-phosphate <=> AMP + 5-Phospho-alpha-D-ribose 1-diphosphate (R01049, EC 2.7.6.1). Catalysed by ribose-phosphate pyrophosphokinase: M1425_1176.
L-Serine <=> 5,10-Methylenetetrahydromethanopterin. L-Serine + 5,6,7,8-Tetrahydromethanopterin <=> 5,10-Methylenetetrahydromethanopterin + Glycine + H2O (R09099, EC 2.1.2.1). Catalysed by glycine hydroxymethyltransferase: M1425_1583.
2-Phospho-D-glycerate <=> 3-Phospho-D-glycerate (R01518, EC 5.4.2.11, 5.4.2.12). Catalysed by 2,3-bisphosphoglycerate-dependent phosphoglycerate mutase: M1425_0053; 2,3-bisphosphoglycerate-independent phosphoglycerate mutase: M1425_1687.
alpha-D-Glucose 6-phosphate <=> beta-D-Fructose 6-phosphate (R02740, EC 5.3.1.9). Catalysed by glucose/mannose-6-phosphate isomerase: M1425_0092.
Homogentisate <=> 4-Maleylacetoacetate. Homogentisate + Oxygen <=> 4-Maleylacetoacetate (R02519, EC 1.13.11.5). Catalysed by homogentisate 1,2-dioxygenase: M1425_0462.
4-Hydroxybenzoate <=> Phenol. 4-Hydroxybenzoate <=> Phenol + CO2 (R01238, EC 4.1.1.61). Catalysed by flavin prenyltransferase: M1425_1668.
Formate <=> CO2. Formate + NAD+ <=> H+ + CO2 + NADH (R00519, EC 1.17.1.9). Catalysed by formate dehydrogenase major subunit: M1425_2474.
L-Aspartate 4-semialdehyde <=> (2S,4S)-4-Hydroxy-2,3,4,5-tetrahydrodipicolinate. L-Aspartate 4-semialdehyde + Pyruvate <=> (2S,4S)-4-Hydroxy-2,3,4,5-tetrahydrodipicolinate + H2O (R10147, EC 4.3.3.7). Catalysed by 4-hydroxy-tetrahydrodipicolinate synthase: M1425_0084, M1425_2291, M1425_2321.
3-Oxopimeloyl-CoA <=> Glutaryl-CoA. 3-Oxopimeloyl-CoA + CoA <=> Glutaryl-CoA + Acetyl-CoA (R05586, EC 2.3.1.16). Catalysed by acetyl-CoA acyltransferase: M1425_0287.
Ammonia <=> L-Glutamine. ATP + L-Glutamate + Ammonia <=> ADP + Orthophosphate + L-Glutamine (R00253, EC 6.3.1.2). Catalysed by glutamine synthetase: M1425_0232, M1425_1737.
Acrylic acid <=> Propenoyl-CoA. Acetyl-CoA + Acrylic acid <=> Acetate + Propenoyl-CoA (R05509, EC 2.8.3.12). Catalysed by glutaconate CoA-transferase, subunit A: M1425_1141; glutaconate CoA-transferase, subunit B: M1425_1140.
Acrylic acid <=> Acrylamide. Acrylic acid + Ammonia <=> Acrylamide + H2O (R05551, EC 3.5.1.4). Catalysed by amidase: M1425_0352.
O-Succinyl-L-homoserine + Hydrogen sulfide <=> L-Homocysteine + Succinate (R01288, EC 2.5.1.48). Catalysed by cystathionine gamma-synthase: M1425_0165.
Hydrogen sulfide <=> Polysulfide. n Hydrogen sulfide + n Quinone <=> Polysulfide + n Hydroquinone (R10152, EC 1.8.5.4). Catalysed by sulfide:quinone oxidoreductase: M1425_0072, M1425_2422, M1425_2682.
Hydrogen sulfide <=> Sulfur. Hydrogen sulfide + NAD+ <=> Sulfur + NADH + H+ (R10419, EC 1.8.1.18). Catalysed by CoA-dependent NAD(P)H sulfur oxidoreductase: M1425_0094.
Hydrogen sulfide <=> Sulfur. Hydrogen sulfide + NADP+ <=> Sulfur + NADPH + H+ (R10438, EC 1.8.1.18). Catalysed by CoA-dependent NAD(P)H sulfur oxidoreductase: M1425_0094.
3-Oxoadipate <=> 2-Maleylacetate. 3-Oxoadipate + NAD+ <=> 2-Maleylacetate + NADH + H+ (R02988, EC 1.3.1.32). Catalysed by maleylacetate reductase: M1425_0282.
3-Oxoadipate <=> 2-Maleylacetate. 3-Oxoadipate + NADP+ <=> 2-Maleylacetate + NADPH + H+ (R02989, EC 1.3.1.32). Catalysed by maleylacetate reductase: M1425_0282.
Methanethiol <=> Hydrogen sulfide. Methanethiol + Oxygen + H2O <=> Hydrogen sulfide + Formaldehyde + Hydrogen peroxide (R01851, EC 1.8.3.4). Catalysed by methanethiol oxidase: M1425_2447.
Thiosulfate <=> Sulfite. Thiosulfate + Cyanide ion <=> Sulfite + Thiocyanate (R01931, EC 2.8.1.1). Catalysed by thiosulfate/3-mercaptopyruvate sulfurtransferase: M1425_1205, M1425_2420.
D-Glucose 1-phosphate <=> UDP-glucose. UTP + D-Glucose 1-phosphate <=> Diphosphate + UDP-glucose (R00289, EC 2.7.7.9). Catalysed by UTP--glucose-1-phosphate uridylyltransferase: M1425_0645.
UDP-glucose <=> UDP-glucuronate. UDP-glucose + H2O + 2 NAD+ <=> UDP-glucuronate + 2 NADH + 2 H+ (R00286, EC 1.1.1.22). Catalysed by UDPglucose 6-dehydrogenase: M1425_0644.
Ethanol <=> Acetaldehyde. Ethanol + NAD+ <=> Acetaldehyde + NADH + H+ (R00754, EC 1.1.1.1). Catalysed by alcohol dehydrogenase, propanol-preferring: M1425_0291, M1425_0394, M1425_0848.
D-Fructose 1-phosphate <=> Glycerone phosphate. D-Fructose 1-phosphate <=> Glycerone phosphate + D-Glyceraldehyde (R02568, EC 4.1.2.13). Catalysed by fructose 1,6-bisphosphate aldolase/phosphatase: M1425_1845; fructose-bisphosphate aldolase, class I: M1425_2138.
alpha-D-Glucose <=> beta-D-Glucose (R01602, EC 5.1.3.3). Catalysed by aldose 1-epimerase: M1425_2577.
beta-D-Glucose <=> D-Glucono-1,5-lactone. beta-D-Glucose + NAD+ <=> D-Glucono-1,5-lactone + NADH + H+ (R01520, EC 1.1.1.47). Catalysed by glucose 1-dehydrogenase: M1425_2650.
beta-D-Glucose <=> D-Glucono-1,5-lactone. beta-D-Glucose + NADP+ <=> D-Glucono-1,5-lactone + NADPH + H+ (R01521, EC 1.1.1.47). Catalysed by glucose 1-dehydrogenase: M1425_2650.
D-Glucose 1-phosphate <=> alpha-D-Glucose 6-phosphate (R00959, EC 5.4.2.2). Catalysed by phosphomannomutase / phosphoglucomutase: M1425_1927.
Benzoyl phosphate <=> Benzoate. Benzoyl phosphate + H2O <=> Benzoate + Orthophosphate (R01421, EC 3.6.1.7). Catalysed by acylphosphatase: M1425_1333.
L-Homoserine <=> O-Phospho-L-homoserine. ATP + L-Homoserine <=> ADP + O-Phospho-L-homoserine (R01771, EC 2.7.1.39). Catalysed by homoserine kinase: M1425_0164.
O-Phospho-L-homoserine <=> L-Threonine. O-Phospho-L-homoserine + H2O <=> L-Threonine + Orthophosphate (R01466, EC 4.2.3.1). Catalysed by threonine synthase: M1425_1340, M1425_1614.
L-Homoserine <=> L-Aspartate 4-semialdehyde. L-Homoserine + NAD+ <=> L-Aspartate 4-semialdehyde + NADH + H+ (R01773, EC 1.1.1.3). Catalysed by homoserine dehydrogenase: M1425_1479.
L-Homoserine <=> L-Aspartate 4-semialdehyde. L-Homoserine + NADP+ <=> L-Aspartate 4-semialdehyde + NADPH + H+ (R01775, EC 1.1.1.3). Catalysed by homoserine dehydrogenase: M1425_1479.
L-Rhamnonate <=> 2-Dehydro-3-deoxy-L-rhamnonate. L-Rhamnonate <=> 2-Dehydro-3-deoxy-L-rhamnonate + H2O (R03774, EC 4.2.1.90). Catalysed by L-rhamnonate dehydratase: M1425_0566.
4-Hydroxyphenylacetate <=> 3,4-Dihydroxyphenylacetate. 4-Hydroxyphenylacetate + Oxygen + NADH + H+ <=> 3,4-Dihydroxyphenylacetate + NAD+ + H2O (R02698, EC 1.14.14.9). Catalysed by 4-hydroxyphenylacetate 3-monooxygenase: M1425_0686.
N-Succinyl-LL-2,6-diaminoheptanedioate <=> LL-2,6-Diaminoheptanedioate. N-Succinyl-LL-2,6-diaminoheptanedioate + H2O <=> Succinate + LL-2,6-Diaminoheptanedioate (R02734, EC 3.5.1.18). Catalysed by succinyl-diaminopimelate desuccinylase: M1425_0573, M1425_1214.
2-Carboxy-2,5-dihydro-5-oxofuran-2-acetate <=> 2-Oxo-2,3-dihydrofuran-5-acetate. 2-Carboxy-2,5-dihydro-5-oxofuran-2-acetate <=> 2-Oxo-2,3-dihydrofuran-5-acetate + CO2 (R03470, EC 4.1.1.44). Catalysed by 4-carboxymuconolactone decarboxylase: M1425_2428.
7-Methyl-3-oxo-6-octenoyl-CoA <=> 5-Methylhex-4-enoyl-CoA + Acetyl-CoA. 7-Methyl-3-oxo-6-octenoyl-CoA + CoA <=> 5-Methylhex-4-enoyl-CoA + Acetyl-CoA (R08091, EC 2.3.1.16). Catalysed by acetyl-CoA acyltransferase: M1425_0287.
(2E)-5-Methylhexa-2,4-dienoyl-CoA <=> 3-Hydroxy-5-methylhex-4-enoyl-CoA. (2E)-5-Methylhexa-2,4-dienoyl-CoA + H2O <=> 3-Hydroxy-5-methylhex-4-enoyl-CoA (R08093, EC 4.2.1.17). Catalysed by enoyl-CoA hydratase: M1425_2688.
5-Methyl-3-oxo-4-hexenoyl-CoA <=> 3-Methylcrotonyl-CoA. 5-Methyl-3-oxo-4-hexenoyl-CoA + CoA <=> 3-Methylcrotonyl-CoA + Acetyl-CoA (R08095, EC 2.3.1.16). Catalysed by acetyl-CoA acyltransferase: M1425_0287.
2-Chloromaleylacetate <=> 2-Maleylacetate. 2-Chloromaleylacetate + NADH <=> 2-Maleylacetate + NAD+ + Cl- (R05355, EC 1.3.1.32). Catalysed by maleylacetate reductase: M1425_0282.
Protoanemonin <=> cis-Acetylacrylate. Protoanemonin + H2O <=> cis-Acetylacrylate (R05510, EC 3.1.1.45). Catalysed by carboxymethylenebutenolidase: M1425_0472.
2-Bromomaleylacetate <=> 2-Maleylacetate. 2-Bromomaleylacetate + NADH + H+ <=> 2-Maleylacetate + NAD+ + Bromide (R07781, EC 1.3.1.32). Catalysed by maleylacetate reductase: M1425_0282.
cis-4-Carboxymethylenebut-2-en-4-olide <=> 2-Maleylacetate. cis-4-Carboxymethylenebut-2-en-4-olide + H2O <=> 2-Maleylacetate (R03893, EC 3.1.1.45). Catalysed by carboxymethylenebutenolidase: M1425_0472.
Chloroacetic acid <=> Glycolate. Chloroacetic acid + H2O <=> Glycolate + Hydrochloric acid (R05287, EC 3.8.1.2). Catalysed by 2-haloacid dehalogenase: M1425_1072.
trans-3-Chloro-2-propene-1-ol <=> trans-3-Chloroallyl aldehyde. trans-3-Chloro-2-propene-1-ol + NAD+ <=> trans-3-Chloroallyl aldehyde + NADH + H+ (R05233, EC 1.1.1.1). Catalysed by alcohol dehydrogenase, propanol-preferring: M1425_0291, M1425_0394, M1425_0848.
cis-3-Chloro-2-propene-1-ol <=> cis-3-Chloroallyl aldehyde. cis-3-Chloro-2-propene-1-ol + NAD+ <=> cis-3-Chloroallyl aldehyde + NADH + H+ (R05234, EC 1.1.1.1). Catalysed by alcohol dehydrogenase, propanol-preferring: M1425_0291, M1425_0394, M1425_0848.
Benzoylacetyl-CoA <=> Benzoyl-CoA. Benzoylacetyl-CoA + CoA <=> Benzoyl-CoA + Acetyl-CoA (R05506, EC 2.3.1.16). Catalysed by acetyl-CoA acyltransferase: M1425_0287.
Phenylpropanoate <=> cis-3-(Carboxy-ethyl)-3,5-cyclo-hexadiene-1,2-diol. Phenylpropanoate + Oxygen + NADH + H+ <=> cis-3-(Carboxy-ethyl)-3,5-cyclo-hexadiene-1,2-diol + NAD+ (R06782, EC 1.14.12.19). Catalysed by 3-phenylpropionate/trans-cinnamate dioxygenase ferredoxin reductase component: M1425_0334.
cis-2-Chloro-4-carboxymethylenebut-2-en-1,4-olide <=> 2-Chloromaleylacetate. cis-2-Chloro-4-carboxymethylenebut-2-en-1,4-olide + H2O <=> 2-Chloromaleylacetate (R05511, EC 3.1.1.45). Catalysed by carboxymethylenebutenolidase: M1425_0472.
trans-4-Carboxymethylenebut-2-en-4-olide <=> 2-Maleylacetate. trans-4-Carboxymethylenebut-2-en-4-olide + H2O <=> 2-Maleylacetate (R06838, EC 3.1.1.45). Catalysed by carboxymethylenebutenolidase: M1425_0472.
2,5-Dichloro-carboxymethylenebut-2-en-4-olide <=> 2,5-Dichloro-4-oxohex-2-enedioate. 2,5-Dichloro-carboxymethylenebut-2-en-4-olide + H2O <=> 2,5-Dichloro-4-oxohex-2-enedioate (R06835, EC 3.1.1.45). Catalysed by carboxymethylenebutenolidase: M1425_0472.
2,5-Dichloro-4-oxohex-2-enedioate <=> 2-Chloro-3-oxoadipate. 2,5-Dichloro-4-oxohex-2-enedioate + 2 NADH + 2 H+ <=> 2-Chloro-3-oxoadipate + Hydrochloric acid + 2 NAD+ (R06848, EC 1.3.1.32). Catalysed by maleylacetate reductase: M1425_0282.
1-Hydroxymethylnaphthalene <=> 1-Naphthaldehyde. 1-Hydroxymethylnaphthalene + NAD+ <=> 1-Naphthaldehyde + NADH + H+ (R06917, EC 1.1.1.1). Catalysed by alcohol dehydrogenase, propanol-preferring: M1425_0291, M1425_0394, M1425_0848.
(2-Naphthyl)methanol <=> 2-Naphthaldehyde. (2-Naphthyl)methanol + NAD+ <=> 2-Naphthaldehyde + NADH + H+ (R06927, EC 1.1.1.1). Catalysed by alcohol dehydrogenase, propanol-preferring: M1425_0291, M1425_0394, M1425_0848.
2-Phenylacetamide <=> Phenylacetic acid. 2-Phenylacetamide + H2O <=> Phenylacetic acid + Ammonia (R02540, EC 3.5.1.4). Catalysed by amidase: M1425_0352.
Benzamide <=> Benzoate. Benzamide + H2O <=> Benzoate + Ammonia (R05590, EC 3.5.1.4). Catalysed by amidase: M1425_0352.
2,4-Diamino-6-nitrotoluene <=> 2,4-Diamino-6-hydroxylaminotoluene (R08034, EC 1.2.7.1). Catalysed by pyruvate ferredoxin oxidoreductase alpha subunit: M1425_0344, M1425_2568; pyruvate ferredoxin oxidoreductase beta subunit: M1425_0343, M1425_0371, M1425_2569; pyruvate ferredoxin oxidoreductase delta subunit: M1425_0345, M1425_0373, M1425_2567; pyruvate ferredoxin oxidoreductase gamma subunit: M1425_0374, M1425_2566.
5-Fluoromuconolactone <=> 2-Maleylacetate. 5-Fluoromuconolactone + H2O <=> 2-Maleylacetate + Hydrofluoric acid (R08120, EC 3.1.1.45). Catalysed by carboxymethylenebutenolidase: M1425_0472.
4-Fluoromuconolactone <=> 2-Maleylacetate. 4-Fluoromuconolactone + H2O <=> 2-Maleylacetate + Hydrofluoric acid (R08121, EC 3.1.1.45). Catalysed by carboxymethylenebutenolidase: M1425_0472.
2,3,5-Trichlorodienelactone <=> 2,3,5-Trichloromaleylacetate. 2,3,5-Trichlorodienelactone + H2O <=> 2,3,5-Trichloromaleylacetate (R09136, EC 3.1.1.45). Catalysed by carboxymethylenebutenolidase: M1425_0472.
2,3,5-Trichloromaleylacetate <=> 2,4-Dichloro-3-oxoadipate. 2,3,5-Trichloromaleylacetate + 2 NADH + 2 H+ <=> 2,4-Dichloro-3-oxoadipate + 2 NAD+ + Hydrochloric acid (R09137, EC 1.3.1.32). Catalysed by maleylacetate reductase: M1425_0282.
2,3,5-Trichloromaleylacetate <=> 2,4-Dichloro-3-oxoadipate. 2,3,5-Trichloromaleylacetate + 2 NADPH + 2 H+ <=> 2,4-Dichloro-3-oxoadipate + 2 NADP+ + Hydrochloric acid (R09138, EC 1.3.1.32). Catalysed by maleylacetate reductase: M1425_0282.
3-Chloro-2-methyldienelactone <=> 3-Chloro-2-methylmaleylacetate. 3-Chloro-2-methyldienelactone + H2O <=> 3-Chloro-2-methylmaleylacetate (R09220, EC 3.1.1.45). Catalysed by carboxymethylenebutenolidase: M1425_0472.
2-Chloro-5-methyl-cis-dienelactone <=> 2-Chloro-5-methylmaleylacetate. 2-Chloro-5-methyl-cis-dienelactone + H2O <=> 2-Chloro-5-methylmaleylacetate (R09222, EC 3.1.1.45). Catalysed by carboxymethylenebutenolidase: M1425_0472.
2-Chloro-5-methylmaleylacetate <=> 5-Methylmaleylacetate. 2-Chloro-5-methylmaleylacetate + NADH + H+ <=> 5-Methylmaleylacetate + NAD+ + Hydrochloric acid (R09223, EC 1.3.1.32). Catalysed by maleylacetate reductase: M1425_0282.
5-Methylmaleylacetate <=> 2-Methyl-3-oxoadipate. 5-Methylmaleylacetate + NADH + H+ <=> 2-Methyl-3-oxoadipate + NAD+ (R09224, EC 1.3.1.32). Catalysed by maleylacetate reductase: M1425_0282.
3,24-Dioxocholest-4-en-26-oyl-CoA <=> 3-Oxochol-4-en-24-oyl-CoA. 3,24-Dioxocholest-4-en-26-oyl-CoA + CoA <=> 3-Oxochol-4-en-24-oyl-CoA + Propanoyl-CoA (R13467, EC 2.3.1.16). Catalysed by acetyl-CoA acyltransferase: M1425_0287.
3,22-Dioxochol-4-en-24-oyl-CoA <=> 3-Oxopregnene-20-carboxyl-CoA. 3,22-Dioxochol-4-en-24-oyl-CoA + CoA <=> 3-Oxopregnene-20-carboxyl-CoA + Acetyl-CoA (R13471, EC 2.3.1.16). Catalysed by acetyl-CoA acyltransferase: M1425_0287.
3-[(3aS,4S,5R,7aS)-5-Hydroxy-7a-methyl-1-oxooctahydro-1H-inden-4-yl]-3-oxopropanoyl-CoA <=> (3aS,4S,5R,7aS)-5-Hydroxy-7a-methyl-1-oxooctahydro-1H-indene-4-carboxyl-CoA + Acetyl-CoA. 3-[(3aS,4S,5R,7aS)-5-Hydroxy-7a-methyl-1-oxooctahydro-1H-inden-4-yl]-3-oxopropanoyl-CoA + CoA <=> (3aS,4S,5R,7aS)-5-Hydroxy-7a-methyl-1-oxooctahydro-1H-indene-4-carboxyl-CoA + Acetyl-CoA (R13479, EC 2.3.1.16). Catalysed by acetyl-CoA acyltransferase: M1425_0287.
9-Carboxy-6-methyl-3,7-dioxononanoyl-CoA <=> 7-Carboxy-4-methyl-5-oxoheptanoyl-CoA. 9-Carboxy-6-methyl-3,7-dioxononanoyl-CoA + CoA <=> 7-Carboxy-4-methyl-5-oxoheptanoyl-CoA + Acetyl-CoA (R13483, EC 2.3.1.16). Catalysed by acetyl-CoA acyltransferase: M1425_0287.

Modules complete in this genome
Non-phosphorylative Entner-Doudoroff pathway, gluconate/galactonate => glycerate (M00309)
Hydroxypropionate-hydroxybutylate cycle (M00375)
Pentose phosphate pathway, archaea, fructose-6P => ribose-5P (M00580)
CAM (Crassulacean acid metabolism), dark (M00168)
Sulfur reduction, sulfur => sulfide (M00986)
